# Cardiolipin Biosynthesis CL(18:4(6Z,9Z,12Z,15Z)/16:1(9Z)/16:1(9Z)/16:0) (SMP0297361)

Organism: Mus musculus
Category: Metabolite Pathway / Metabolic

## Description
Cardiolipin (CL) is an important component of the inner mitochondrial membrane where it constitutes about 20% of the total lipid composition. It is essential for the optimal function of numerous enzymes that are involved in mitochondrial energy metabolism (Wikipedia). Cardiolipin biosynthesis occurs mainly in the mitochondria, but there also exists an alternative synthesis route for CDP-diacylglycerol that takes place in the endoplasmic reticulum. This second route may supplement this pathway. All membrane-localized enzymes are coloured dark green in the image. First, dihydroxyacetone phosphate (or glycerone phosphate) from glycolysis is used by the cytosolic enzyme glycerol-3-phosphate dehydrogenase [NAD(+)] to synthesize sn-glycerol 3-phosphate. Second, the mitochondrial outer membrane enzyme glycerol-3-phosphate acyltransferase esterifies an acyl-group to the sn-1 position of sn-glycerol 3-phosphate to form 1-acyl-sn-glycerol 3-phosphate (lysophosphatidic acid or LPA). Third, the enzyme 1-acyl-sn-glycerol-3-phosphate acyltransferase converts LPA into phosphatidic acid (PA or 1,2-diacyl-sn-glycerol 3-phosphate) by esterifying an acyl-group to the sn-2 position of the glycerol backbone. PA is then transferred to the inner mitochondrial membrane to continue cardiolipin synthesis. Fourth, magnesium-dependent phosphatidate cytidylyltransferase catalyzes the conversion of PA into CDP-diacylglycerol. Fifth, CDP-diacylglycerol--glycerol-3-phosphate 3-phosphatidyltransferase synthesizes phosphatidylglycerophosphate (PGP). Sixth, phosphatidylglycerophosphatase and protein-tyrosine phosphatase dephosphorylates PGP to form phosphatidylglycerol (PG). Last, cardiolipin synthase catalyzes the synthesis of cardiolipin by transferring a phosphatidyl group from a second CDP-diacylglycerol to PG. It requires a divalent metal cation cofactor.

## Reactions among these elements
1. Dihydroxyacetone phosphate + NADH => Glycerol 3-phosphate + NAD; enzyme: Glycerol-3-phosphate dehydrogenase [NAD(+)], cytoplasmic (Gpd1)
2. Stearidonoyl-CoA + Glycerol 3-phosphate => Coenzyme A + LysoPA(18:4(6Z,9Z,12Z,15Z)/0:0); enzyme: Glycerol-3-phosphate acyltransferase (Gpam)

## Proteins
Glycerol-3-phosphate dehydrogenase [NAD(+)], cytoplasmic (Gpd1, P13707); Glycerol-3-phosphate dehydrogenase [NAD(+)], cytoplasmic (Gpd1, Q5DTS5); 1-Acyl-sn-glycerol-3-phosphate acyltransferase epsilon (Agpat5, Q9D1E8); 1-acyl-sn-glycerol-3-phosphate acyltransferase epsilon (Agpat5, Q8CGN6); Phosphatidate cytidylyltransferase 2 (Cds2, Q99L43); Phosphatidate cytidylyltransferase 2 (Cds2, Q6NSU1); CDP-diacylglycerol--glycerol-3-phosphate 3-phosphatidyltransferase, mitochondrial (Pgs1, Q8BHF7); CDP-diacylglycerol--glycerol-3-phosphate 3-phosphatidyltransferase, mitochondrial (Pgs1, Q8R4R7); Phosphatidylglycerophosphatase and protein-tyrosine phosphatase 1 (Ptpmt1, Q66GT5); Phosphatidylglycerophosphatase and protein-tyrosine phosphatase 1 (Ptpmt1, Q9D622); Glycerol-3-phosphate acyltransferase; Cardiolipin synthase

## Genes in the diagram
Gpam, Crls1

## Metabolites
CDP-DG(16:1(9Z)/16:0); Coenzyme A; Cytidine monophosphate; Cytidine triphosphate; Dihydroxyacetone phosphate; Glycerol 3-phosphate; Hydrogen Ion; LysoPA(18:4(6Z,9Z,12Z,15Z)/0:0); NAD; NADH; PA(18:4(6Z,9Z,12Z,15Z)/16:1(9Z)); Palmitoleyl-CoA; PG(16:0/16:0); Phosphate; Pyrophosphate; Stearidonoyl-CoA; Water

## References
PMID 3027100, PMID 3755721, PMID 3015943, PMID 1721057, PMID 16682971, PMID 16141072